1622.0 (lanl/friendlyNets): Propanoate metabolism
Organism: Ligilactobacillus murinus
3 reactions and 7 genes.
The model file names no subsystems; reactions are grouped by the subsystem or pathway that their identifiers have in BiGG, VMH, KEGG or MetaCyc, so a group may be only a fragment of its pathway.

1. propanoyl-CoA:formate C-propanoyltransferase, EC 2.3.1.-, 2.3.1.54
   2-Oxobutyrate + CoA ⇌ Formate + Propionyl-CoA  (cytosol)
   Genes: QIA89284.1

2. propanoyl-CoA:phosphate propanoyltransferase, EC 2.3.1.-, 2.3.1.222, 2.3.1.8
   Phosphate + Propionyl-CoA ⇌ Propionyl phosphate + CoA  (cytosol)
   Genes: QIA89757.1

3. Propane-1,3-diol:NAD+ 1-oxidoreductase, EC 1.1.1.1, 1.1.1.202
   Propanal + NADH + H+ ⇌ Optal + NAD  (cytosol)
   Genes: QIA88926.1 or QIA89544.1 or QIA89021.1 or QIA89520.1 or QIA90866.1